Histidine metabolism in Anaerotruncus colihominis DSM 17241
Subsystem of AGORA2 Anaerotruncus colihominis DSM 17241, a genome-scale metabolic model of Anaerotruncus colihominis DSM 17241, version 2.01. It holds 11 reactions and 10 genes.

reaction | equation | compartment | EC | gene rule | PMID
ATP phosphoribosyltransferase | ATP + 5-Phospho-alpha-D-ribose 1-diphosphate => Diphosphate + 1-(5-Phosphoribosyl)-ATP | cytosol | 2.4.2.17 | 445972.6.2052_2.peg | -
phosphoribosyl-ATP pyrophosphatase | H2O + 1-(5-Phosphoribosyl)-ATP => H+ + Diphosphate + 1-(5-Phosphoribosyl)-AMP | cytosol | 3.6.1.31 | 445972.6.2061_4.peg | -
phosphoribosyl-AMP cyclohydrolase | H2O + 1-(5-Phosphoribosyl)-AMP => 1-(5-Phosphoribosyl)-5-[(5-phosphoribosylamino)methylideneamino]imidazole-4-carboxamide | cytosol | 3.5.4.19 | 445972.6.2060_5.peg | -
1-(5-phosphoribosyl)-5-[(5-phosphoribosylamino)methylideneamino)imidazole-4-carboxamide isomerase | 1-(5-Phosphoribosyl)-5-[(5-phosphoribosylamino)methylideneamino]imidazole-4-carboxamide <=> 5-[(5-phospho-1-deoxyribulos-1-ylamino)methylideneamino]-1-(5-phosphoribosyl)imidazole-4-carboxamide | cytosol | 5.3.1.16 | 445972.6.2058_6.peg | -
Imidazole-glycerol-3-phosphate synthase | L-glutamine + 5-[(5-phospho-1-deoxyribulos-1-ylamino)methylideneamino]-1-(5-phosphoribosyl)imidazole-4-carboxamide => 5-Amino-1-(5-Phospho-D-ribosyl)imidazole-4-carboxamide + D-erythro-1-(Imidazol-4-yl)glycerol 3-phosphate + L-glutamate + H+ | cytosol | 2.4.2.- | 445972.6.peg.2057 | -
imidazoleglycerol-phosphate dehydratase | D-erythro-1-(Imidazol-4-yl)glycerol 3-phosphate => H2O + 3-(Imidazol-4-yl)-2-oxopropyl phosphate | cytosol | 4.2.1.19 | 445972.6.2056_8.peg | -
Histidinol-phosphate aminotransferase (EC 2.6.1.9) | 2-Oxoglutarate + L-Histidinol phosphate <=> L-glutamate + 3-(Imidazol-4-yl)-2-oxopropyl phosphate | cytosol | 2.6.1.9 | 445972.6.2055_9.peg | -
histidinol-phosphatase | H2O + L-Histidinol phosphate => L-Histidinol + phosphate | cytosol | 3.1.3.15 | 445972.6.977_11.peg | -
histidinol dehydrogenase | H2O + L-Histidinol + 2 NAD+ => 3 H+ + L-histidine + 2 NADH | cytosol | 1.1.1.23 | 445972.6.2054_15.peg | -
L-histidinol:NAD+ oxidoreductase | L-Histidinol + NAD+ <=> H+ + L-Histidinal + NADH | cytosol | - | 445972.6.peg.2054 | -
L-histidinal:NAD+ oxidoreductase | H2O + L-Histidinal + NAD+ => 2 H+ + L-histidine + NADH | cytosol | - | 445972.6.peg.2054 | -

Genes: 445972.6.2052_2.peg, 445972.6.2054_15.peg, 445972.6.peg.2054, 445972.6.977_11.peg, 445972.6.2055_9.peg, 445972.6.peg.2057, 445972.6.2056_8.peg, 445972.6.2060_5.peg, 445972.6.2061_4.peg, 445972.6.2058_6.peg